Cardiolipin Biosynthesis CL(14:0/a-15:0/21:0/23:0) (SMP0662169)

Organism: Rattus norvegicus
Category: Metabolite Pathway / Metabolic
Propagated by homology from SMP0221653

Description:
Cardiolipin (CL) is an important component of the inner mitochondrial membrane where it constitutes about 20% of the total lipid composition. It is essential for the optimal function of numerous enzymes that are involved in mitochondrial energy metabolism (Wikipedia). Cardiolipin biosynthesis occurs mainly in the mitochondria, but there also exists an alternative synthesis route for CDP-diacylglycerol that takes place in the endoplasmic reticulum. This second route may supplement this pathway. All membrane-localized enzymes are coloured dark green in the image. First, dihydroxyacetone phosphate (or glycerone phosphate) from glycolysis is used by the cytosolic enzyme glycerol-3-phosphate dehydrogenase [NAD(+)] to synthesize sn-glycerol 3-phosphate. Second, the mitochondrial outer membrane enzyme glycerol-3-phosphate acyltransferase esterifies an acyl-group to the sn-1 position of sn-glycerol 3-phosphate to form 1-acyl-sn-glycerol 3-phosphate (lysophosphatidic acid or LPA). Third, the enzyme 1-acyl-sn-glycerol-3-phosphate acyltransferase converts LPA into phosphatidic acid (PA or 1,2-diacyl-sn-glycerol 3-phosphate) by esterifying an acyl-group to the sn-2 position of the glycerol backbone. PA is then transferred to the inner mitochondrial membrane to continue cardiolipin synthesis. Fourth, magnesium-dependent phosphatidate cytidylyltransferase catalyzes the conversion of PA into CDP-diacylglycerol. Fifth, CDP-diacylglycerol--glycerol-3-phosphate 3-phosphatidyltransferase synthesizes phosphatidylglycerophosphate (PGP). Sixth, phosphatidylglycerophosphatase and protein-tyrosine phosphatase dephosphorylates PGP to form phosphatidylglycerol (PG). Last, cardiolipin synthase catalyzes the synthesis of cardiolipin by transferring a phosphatidyl group from a second CDP-diacylglycerol to PG. It requires a divalent metal cation cofactor.

References:
PMID 15057822, PMID 22673903, PMID 15489334, PMID 15632090